One subsystem of RAW264_7 (rutaolta/scientific_python), a genome-scale metabolic model of Mus musculus: 4 reactions and 8 genes.

reaction | equation | compartment | EC | gene rule | PMID
2 HydroxybutyrateNAD oxidoreductase | 2-Hydroxybutyrate + NAD+ <=> 2-Oxobutanoate + H+ + NADH | cytoplasm | 1.1.1.27 | (Ldhal6b) or (Ldhc) or (Uevld) or (Ldhb and Ldha) or (Ldha) or (S0001) or (Ldhb) or (Ldhc) | -
Acetoacetyl-CoA:acetate CoA-transferase | Acetoacetate + ATP + CoA <=> Acetoacetyl-CoA + AMP + Diphosphate | cytoplasm | 6.2.1.16 | Aacs | -
Acetoacetate decarboxylation (irreversible), mitochondrial | Acetoacetate + H+ => Acetone + CO2 | mitochondrion | 4.1.1.4 | - | -
Methylmalonate-semialdehyde dehydrogenase (acylating) | CoA + Malonate semialdehyde + NAD+ => Acetyl-CoA + CO2 + NADH | mitochondrion | 1.2.1, 1.2.1.18, 1.2.1.27 | Aldh6a1 | -

Subsystem: Propanoate Metabolism